output_orthofinder_from_sf301 (PaulineGHG/aucomana): Reactions with no subsystem (part 2 of 2)
Organism: an organism or community that the file does not name
300 reactions and 271 genes.

- enterobactin + H2O → N-(2,3-dihydroxybenzoyl)-L-serine trimer + H+ in the cytosol. enterochelin esterase, encoded by ECIAI1_0568.
- N-(2,3-dihydroxybenzoyl)-L-serine trimer + H2O → N-(2,3-dihydroxybenzoyl)-L-serine dimer + N-(2,3-dihydroxybenzoyl)-L-serine + H+ in the cytosol. enterochelin esterase, encoded by ECIAI1_0568.
- N-(2,3-dihydroxybenzoyl)-L-serine dimer + H2O → 2 N-(2,3-dihydroxybenzoyl)-L-serine + H+ in the cytosol. enterochelin esterase, encoded by ECIAI1_0568.
- propionamide + H2O → propanoate + ammonium in the cytosol. putative synthetase/amidase, encoded by (ECIAI1_4419) or (ECIAI1_0259) or (ECIAI1_3185) or (ECIAI1_2925) or (ECIAI1_0609) or (ECIAI1_3137) or (ECIAI1_0966).
- acetamide + H2O → acetate + ammonium in the cytosol. putative synthetase/amidase, encoded by (ECIAI1_4419) or (ECIAI1_3185) or (ECIAI1_0259) or (ECIAI1_2925) or (ECIAI1_0609) or (ECIAI1_3137) or (ECIAI1_0966).
- crotonobetainyl-CoA + L-carnitine ⇌ crotono-betaine + (R)-carnitinyl-CoA in the cytosol. l-carnitine dehydratase, encoded by ECIAI1_0040.
- D-altropyranose ⇌ keto-D-psicose in the cytosol. L-fucose isomerase, encoded by ECIAI1_2912.
- 1-aminocyclopropane-1-carboxylate ⇌ (2Z)-2-aminobut-2-enoate + H+ in the cytosol. putative 1-aminocyclopropane-1-carboxylate deaminase, encoded by ECIAI1_2004.
- an [HPr protein]-Nπ-phospho-L-histidine [cytosol] + N-acetyl-α-D-glucosamine [extracellular] → N-acetyl-α-D-glucosamine 6-phosphate [cytosol] + an [HPr]-L-histidine [cytosol]. phosphotransferase system enzyme IIA, encoded by ECIAI1_3352.
- an [HPr protein]-Nπ-phospho-L-histidine [cytosol] + N-acetyl-β-D-glucosamine [extracellular] → N-acetyl-β-D-glucosamine 6-phosphate [cytosol] + an [HPr]-L-histidine [cytosol]. phosphotransferase system enzyme IIA, encoded by ECIAI1_3352.
- N-acetyl-β-neuraminate → N-acetyl-β-D-mannosamine + pyruvate in the cytosol. N-acetylneuraminate lyase (aldolase), encoded by ECIAI1_3367.
- S-adenosyl-L-methionine + a cytosine2870 in 25S rRNA → S-adenosyl-L-homocysteine + a 5-methylcytosine2870 in 25S rRNA + H+ in the cytosol. putative nucleolar protein, encoded by ECIAI1_1906.
- an apo-[LYS2 L-2-aminoadipyl-carrier-protein] + CoA → adenosine 3',5'-bisphosphate + a holo-[LYS2 L-2-aminoadipyl-carrier-protein] + H+ in the cytosol. CoA:apo-[acyl-carrier-protein] pantetheinephosphotransferase, encoded by ECIAI1_2674.
- a peptidoglycan dimer with pentapeptide stems (meso-diaminopimelate containing) + H2O → a peptidoglycan dimer with pentapeptide stem (meso-diaminopimelate containing) + L-alanyl-γ-D-glutamyl-meso-2,6-diaminopimeloyl-D-alanyl-D-alanine in the cytosol. N-acetylmuramoyl-l-alanine amidase I, encoded by (ECIAI1_4402) or (ECIAI1_2492).
- a mature peptidoglycan (meso-diaminopimelate containing) → a mature peptidoglycan strand (non-reducing terminus) + a mature peptidoglycan with (L-alanyl-γ-D-glutamyl-meso-2,6-diaminopimeloyl-D-alanine) tetrapeptide in the cytosol. transcriptional regulator for nitrite reductase (cytochrome c552), encoded by (ECIAI1_1211) or (ECIAI1_1211) or (ECIAI1_2793) or (ECIAI1_3096) or (ECIAI1_0219).
- a nascent peptidoglycan (meso-DAP containing) → a nascent peptidoglycan (meso-DAP containing) with GlcNAc terminus + a mature peptidoglycan with (L-alanyl-γ-D-glutamyl-meso-2,6-diaminopimeloyl-D-alanine) tetrapeptide in the cytosol. membrane-bound lytic murein transglycosylase C, encoded by (ECIAI1_3096) or (ECIAI1_2793).
- D-myo-inositol (1,2,3,4,5)-pentakisphosphate + H2O → D-myo-inositol (2,3,4,5) tetrakisphosphate + phosphate in the cytosol. phosphoanhydride phosphorylase; pH 2.5 acid phosphatase, encoded by ECIAI1_1021.
- D-myo-inositol (2,3,4,5) tetrakisphosphate + H2O → D-myo-inositol (2,4,5) trisphosphate + phosphate in the cytosol. phosphoanhydride phosphorylase; pH 2.5 acid phosphatase, encoded by ECIAI1_1021.
- D-myo-inositol (2,4,5) trisphosphate + H2O → D-myo-inositol (2,5) bisphosphate + phosphate in the cytosol. phosphoanhydride phosphorylase; pH 2.5 acid phosphatase, encoded by ECIAI1_1021.
- D-myo-inositol (2,5) bisphosphate + H2O → 1D-myo-inositol 2-monophosphate + phosphate in the cytosol. phosphoanhydride phosphorylase; pH 2.5 acid phosphatase, encoded by ECIAI1_1021.
- ethyl acetate + H2O → acetate + ethanol + H+ in the cytosol. putative enzyme in biotin precursor biosynthesis, encoded by ECIAI1_3555.
- 2-hydroxyisobutyramide + H2O → 2-hydroxy-2-methylpropanoate + ammonium in the cytosol. putative synthetase/amidase, encoded by (ECIAI1_4419) or (ECIAI1_0259) or (ECIAI1_3185) or (ECIAI1_2925) or (ECIAI1_0609) or (ECIAI1_3137) or (ECIAI1_0966).
- melibionate + H2O → α-D-galactopyranose + D-gluconate in the cytosol. alpha-galactosidase, encoded by ECIAI1_4349.
- an L-phenylalanyl-[tRNAPhe] + an N-terminal arginyl-[protein] → L-phenylalanyl-L-arginyl-[protein] + a tRNAPhe + H+ in the cytosol. leucyl, phenylalanyl-tRNA-protein transferase, encoded by ECIAI1_0925.
- an L-phenylalanyl-[tRNAPhe] + an N-terminal L-lysyl-[protein] → L-phenylalanyl-L-lysyl-[protein] + a tRNAPhe + H+ in the cytosol. leucyl, phenylalanyl-tRNA-protein transferase, encoded by ECIAI1_0925.
- phosphoribulosylformimino-AICAR-phosphate + ammonium → D-erythro-1-(imidazol-4-yl)-glycerol 3-phosphate + 5-amino-1-(5-phospho-D-ribosyl)imidazole-4-carboxamide + H2O + H+ in the cytosol. imidazole glycerol phosphate synthase subunit in heterodimer with HisH, imidazole glycerol phsphate synthase holoenzyme, encoded by ECIAI1_2095.
- γ-glutamyl-p-nitroanilide + glycyl-glycine → 4-nitroaniline + γ-L-glutamyl-glycylglycine in the cytosol. gamma-glutamyltranspeptidase, encoded by ECIAI1_3591.
- a long-linear α-D-glucan + α-D-glucopyranose ⇌ 2 a short 1,4-α-D-glucan in the cytosol. 4-alpha-glucanotransferase (amylomaltase), encoded by ECIAI1_3560.
- a 7,8-dihydro-8-oxoguanine in DNA + H2O → 7,8-dihydro-8-oxoguanine + a 5'-phospho-[DNA] + a [DNA]-nucleotide-3'-phosphate + 4-oxo-2-pentenal + 2 H+ in the cytosol. formamidopyrimidine DNA glycosylase, encoded by ECIAI1_3805.
- cis-vaccenyl acetate + H2O → cis-vaccenyl alcohol + acetate + H+ in the cytosol. putative enzyme in biotin precursor biosynthesis, encoded by ECIAI1_3555.
- an apo [peptidyl-carrier protein] + CoA → adenosine 3',5'-bisphosphate + a holo [peptidyl-carrier protein] + H+ in the cytosol. CoA:apo-[acyl-carrier-protein] pantetheinephosphotransferase, encoded by ECIAI1_2674.
- trimethylamine N-oxide + 2 a reduced TorC protein + 3 H+ → trimethylamine + 2 an oxidized TorC protein + H2O in the cytosol. trimethylamine N-oxide reductase, cytochrome c-type subunit, encoded by ECIAI1_1039.
- trimethylamine N-oxide + 2 a reduced TorY protein + 3 H+ → trimethylamine + 2 an oxidized TorY protein + H2O in the cytosol. trimethylamine N-oxide reductase, cytochrome c-type subunit, encoded by ECIAI1_1039.
- carbamate + H2O + H+ ⇌ hydrogencarbonate + ammonium in the cytosol. putative carbamate kinase, encoded by ECIAI1_0523.
- ammonium + ATP + hydrogencarbonate ⇌ carbamoyl phosphate + ADP + H2O + H+ in the cytosol. putative carbamate kinase, encoded by ECIAI1_0523.
- a pectin + H2O → H+ + a pectate + methanol in the cytosol. putative pectinesterase, encoded by ECIAI1_0742.
- an [RNA] containing cytidine + H2O → an [RNA]-3'-cytidine-3'-phosphate + a 5'-hydroxy-ribonucleotide-3'-[RNA] + H+ in the cytosol. RNase I, encoded by ECIAI1_0595.
- an [RNA] containing uridine + H2O → an [RNA]-3'-uridine-3'-phosphate + a 5'-hydroxy-ribonucleotide-3'-[RNA] + H+ in the cytosol. RNase I, encoded by ECIAI1_0595.
- an [RNA] containing cytidine → an [RNA]-3'-cytidine-2',3'-cyclophosphate + a 5'-hydroxy-ribonucleotide-3'-[RNA] in the cytosol. RNase I, encoded by ECIAI1_0595.
- an [RNA]-3'-cytidine-2',3'-cyclophosphate + H2O → an [RNA]-3'-cytidine-3'-phosphate + H+ in the cytosol. RNase I, encoded by ECIAI1_0595.
- an [RNA] containing uridine → an [RNA]-3'-uridine-2',3'-cyclophosphate + a 5'-hydroxy-ribonucleotide-3'-[RNA] in the cytosol. RNase I, encoded by ECIAI1_0595.
- an [RNA]-3'-uridine-2',3'-cyclophosphate + H2O → an [RNA]-3'-uridine-3'-phosphate + H+ in the cytosol. RNase I, encoded by ECIAI1_0595.
- 4-nitrocatecholsulfate + H2O → H+ + 4-nitrocatechol + sulfate in the cytosol. putative sulfatase, encoded by (ECIAI1_1508) or (ECIAI1_2270).
- an sn-glycero-3-phospho-N-(acyl)ethanolamine + H2O → an N-acylethanolamine + sn-glycerol 3-phosphate + H+ in the cytosol. glycerophosphodiester phosphodiesterase, encoded by (ECIAI1_2317) or (ECIAI1_3593).
- 3-deoxy-D-arabino-heptulosonate 7-phosphate → 3-deoxy-D-arabino-heptulopyranuronate 7-phosphate in the cytosol. 3-dehydroquinate synthase, encoded by ECIAI1_3527.
- 3-deoxy-D-arabino-heptulopyranuronate 7-phosphate → 3-dehydroquinate + phosphate in the cytosol. 3-dehydroquinate synthase, encoded by ECIAI1_3527.
- a reduced + NAD+ → NADH + H+ + an oxidized in the cytosol. alkyl hydroperoxide reductase, encoded by (ECIAI1_0590) or (ECIAI1_0591).
- ampicillin + H2O → (4S)-2-[(S)-[(2R)-2-amino-2-phenylacetamido](carboxylato)methyl]-5,5-dimethyl-1,3-thiazolidine-4-carboxylate + H+ in the cytosol. beta-lactamase, encoded by ECIAI1_4387.
- hydroxypyruvate + CoA + NAD+ → glycolyl-CoA + CO2 + NADH in the cytosol. pyruvate dehydrogenase (d, encoded by (ECIAI1_0113) or (ECIAI1_0112).
- a pyrimidine base lesion in DNA + H2O → a 5'-phospho-[DNA] + a [DNA]-nucleotide-3'-phosphate + 4-oxo-2-pentenal + a modified nucleobase in the cytosol. DNA-(apurinic or apyrimidinic site) lyase (Fpg type), encoded by ECIAI1_0688.
- a purine base lesion in DNA + H2O → a [DNA]-nucleotide-3'-phosphate + a 5'-phospho-[DNA] + 4-oxo-2-pentenal + a modified nucleobase in the cytosol. formamidopyrimidine DNA glycosylase, encoded by ECIAI1_3805.
- D-arginine + H2O + an oxidized unknown electron carrier → 5-guanidino-2-oxopentanoate + ammonium + a reduced unknown two electron carrier in the cytosol. D-amino acid dehydrogenase subunit, encoded by ECIAI1_1206.
- S-(2-hydroxyacyl)glutathione + H2O → glutathione + a 2-hydroxy carboxylate + H+ in the cytosol. probable hydroxyacylglutathione hydrolase, encoded by ECIAI1_0220.
- histidinol + 2 NAD+ + H2O → L-histidine + 2 NADH + 3 H+ in the cytosol. oxidoreductase for L-histidinal:NAD+ and L-histidinol:NAD+, encoded by ECIAI1_2090.
- heme b + hydrogen peroxide → heme d in the cytosol. heme d biosynthesis, encoded by ECIAI1_1792.
- FAD + NADH + 2 H+ → FADH2 + NAD+ in the cytosol. component C of the 4HPA-hydroxylase, encoded by ECIAI1_4566.
- a protein-L-methionine-(S)-S-oxide + a reduced thioredoxin → a [protein]-L-methionine + an oxidized thioredoxin + H2O in the cytosol. peptide methionine sulfoxide reductase, encoded by ECIAI1_4452.
- an α-limit dextrin ⇌ a α-limit dextrin with short branches in the cytosol. 4-alpha-glucanotransferase (amylomaltase), encoded by ECIAI1_3560.
- an unfolded protein + ATP + H2O → a protein + ADP + phosphate + H+ in the cytosol. putative chaperonin, encoded by ECIAI1_2147.
- a protein + ATP + 2 H2O → 2 a peptide + ADP + phosphate + 3 H+ in the cytosol. ATP-binding component of serine protease, encoded by ECIAI1_0922.
- a protein + H2O → 2 a peptide + 2 H+ in the cytosol. putative membrane pump protein, encoded by ECIAI1_0739.
- a protein + H2O → 2 a peptide + 2 H+ in the cytosol. protease III, encoded by ECIAI1_2929.
- H2O + a protein → 2 a peptide + 2 H+ in the cytosol. heat shock protein HslVU, ATPase subunit, encoded by ECIAI1_4136.
- enterobactin + 3 H2O → 3 H+ + 3 N-(2,3-dihydroxybenzoyl)-L-serine in the cytosol. enterobactin hydrolase, encoded by ECIAI1_0568.
- a uracil in DNA + H2O → an apyrimidinic site in DNA + uracil in the cytosol. uracil-DNA-glycosylase, encoded by ECIAI1_2697.
- DNA with lesion + H2O → DNA without lesion in the cytosol. excision nuclease subunit B, encoded by (ECIAI1_4290) or (ECIAI1_1802) or (ECIAI1_0814) or (ECIAI1_1997).
- DNA with adenine:7,8-dihydro-8-oxoguanine mismatch + H2O → an apurinic site within DNA + adenine in the cytosol. adenine glycosylase, encoded by ECIAI1_3094.
- β-aspartyl dipeptide + H2O → L-aspartate + a proteinogenic amino acid in the cytosol. isoaspartyl dipeptidase, encoded by ECIAI1_4545.
- peptidoglycan D-alanyl-DAP crosslink + H2O → peptidoglycan tetrapeptide, glycan chain 1 + peptidoglycan tetrapeptide, glycan chain 2 in the cytosol. murein DD-endopeptidase, encoded by (ECIAI1_2405) or (ECIAI1_2212).
- ATP + H2O + a supercoiled duplex DNA → ADP + phosphate + 2 a single stranded DNA in the cytosol. DNA-dependent ATPase I and helicase II, encoded by (ECIAI1_0837) or (ECIAI1_0146) or (ECIAI1_4004) or (ECIAI1_1408) or (ECIAI1_2266).
- α-Kdo-(2->4)-α-Kdo-(2->6)-lipid IVA (E. coli) + ADP-L-glycero-β-D-manno-heptose → H+ + heptosyl-Kdo2-lipid IVA + ADP in the cytosol. heptosyl transferase I, encoded by ECIAI1_3793.
- N-ethylmaleimide + NADPH + H+ → N-ethylsuccinimide + NADP+ in the cytosol. N-ethylmaleimide reductase, encoded by ECIAI1_1702.
- an N3-methyladenine in DNA + H2O → an apurinic site within DNA + 3-methyladenine in the cytosol. 3-methyl-adenine DNA glycosylase I, encoded by ECIAI1_3714.
- a peptidoglycan dimer (generic) → a lipid II + GlcNAc-1,6-anhydro-MurNAc-pentapeptide in the cytosol. membrane-bound lytic murein transglycosylase B, encoded by (ECIAI1_3096) or (ECIAI1_2793).
- Zn2+ [cytosol] + ATP [cytosol] + H2O [cytosol] → Zn2+ [extracellular] + ADP [cytosol] + phosphate [cytosol] + H+ [cytosol]. zinc-transporting ATPase, encoded by ECIAI1_3616.
- DL-allothreonine → acetaldehyde + glycine in the cytosol. serine hydroxymethyltransferase, encoded by ECIAI1_2604.
- glycine + γ-L-glutamyl-D-alanine + ATP → norophthalmate + ADP + phosphate + H+ in the cytosol. glutathione synthetase, encoded by ECIAI1_3080.
- S-adenosyl-L-methionine + a non-methylated ribosomal protein L11 → a methylated ribosomal protein L11 + S-adenosyl-L-homocysteine in the cytosol. methylase for 50S ribosomal subunit protein L11, encoded by ECIAI1_3402.
- GTP + H2O → H+ + GDP + phosphate in the cytosol. tubulin-like GTP-binding protein and GTPase, encoded by (ECIAI1_1021) or (ECIAI1_0095).
- d-biotin d-sulfoxide + a reduced thioredoxin → biotin + an oxidized thioredoxin + H2O in the cytosol. biotin sulfoxide reductase, encoded by (ECIAI1_3716) or (ECIAI1_1959).
- biotin + ATP + H+ → biotinyl-5'-adenylate + diphosphate in the cytosol. biotin-[acetyl CoA carboxylase] holoenzyme synthetase and biotin operon repressor, encoded by ECIAI1_4190.
- a [biotin carboxyl-carrier protein]-L-lysine + biotinyl-5'-adenylate → a [biotin carboxyl-carrier protein]-N6-biotinyl-L-lysine + AMP + 2 H+ in the cytosol. biotin-[acetyl CoA carboxylase] holoenzyme synthetase and biotin operon repressor, encoded by ECIAI1_4190.
- RNase E mRNA processing substrate + H2O → RNase E processing product mRNA + an mRNA fragment in the cytosol. RNase E, encoded by ECIAI1_1120.
- a 9S rRNA + 2 H2O → a 5S rRNA + 2 an rRNA fragment in the cytosol. RNase E, encoded by ECIAI1_1120.
- RNase G degradation substrate mRNA + H2O → 2 an mRNA fragment in the cytosol. ribonuclease G, encoded by (ECIAI1_3388) or (ECIAI1_1120).
- 5,6-dihydrothymine + NAD+ ⇌ thymine + NADH + H+ in the cytosol. bifunctional pyrimidine deaminase/reductase, encoded by ECIAI1_0414.
- a [protein] C-terminal L-glutamate + L-glutamate + ATP → a [protein] C-terminal α-L-glutamate-α-L-glutamate + ADP + phosphate + H+ in the cytosol. ribosomal protein S6 modification protein, encoded by ECIAI1_0891.
- methyl β-D-glucoside 6-phosphate + H2O → β-D-glucose 6-phosphate + methanol in the cytosol. 6-phospho-beta-glucosidase A, encoded by ECIAI1_3020.
- glucose-1,6-bisphosphate + a β-phosphoglucomutase + H+ ⇌ β-D-glucose 6-phosphate + a phosphorylated β-phosphoglucomutase in the cytosol. putative beta-phosphoglucomutase, encoded by ECIAI1_1342.
- a phosphorylated β-phosphoglucomutase + β-D-glucopyranose 1-phosphate ⇌ glucose-1,6-bisphosphate + a β-phosphoglucomutase + H+ in the cytosol. putative beta-phosphoglucomutase, encoded by ECIAI1_1342.
- a [protein]-L-lysine + acetyl-CoA → a [protein]-N6-acetyl-L-lysine + CoA + H+ in the cytosol. acyltransferase for 30S ribosomal subunit protein S18, encoded by ECIAI1_4595.
- glyoxal + H2O → glycolate + H+ in the cytosol. sigma cross-reacting protein 27A (SCRP-27A), encoded by ECIAI1_3357.
- PIIPROTEIN-CPLX + UTP → CPLX0-8568 + diphosphate in the cytosol. PII-uridylyltransferase, encoded by ECIAI1_0164.
- PROTEIN-PII2 + UTP → diphosphate + URIDYLYL-PII2 in the cytosol. PII-uridylyltransferase, encoded by ECIAI1_0164.
- S-adenosyl-L-methionine + a [phospholipid]-palmitoleate → a [phospholipid]-8-(2-hexylcyclopropyl)octanoate + S-adenosyl-L-homocysteine + H+ in the cytosol. cyclopropane fatty acyl phospholipid synthase, encoded by ECIAI1_1713.
- (7R,8S)-diaminononanoate + CO2 → (7R,8S)-8-amino-7-(carboxyamino)nonanoate + 2 H+ in the cytosol. dethiobiotin synthetase, encoded by ECIAI1_0813.
- a [formate C acetyltransferase]-glycine + S-adenosyl-L-methionine + a reduced flavodoxin → a [formate C acetyltransferase]-glycin -2-yl radical + 5'-deoxyadenosine + L-methionine + a flavodoxin semiquinone + H+ in the cytosol. pyruvate formate lyase activating enzyme 1, encoded by (ECIAI1_0942) or (ECIAI1_4160).
- an [HPr protein]-Nπ-phospho-L-histidine [cytosol] + N,N'-diacetylchitobiose [extracellular] → N,N'-diacetylchitobiose 6'-phosphate [cytosol] + an [HPr]-L-histidine [cytosol]. transport of chitobiose, encoded by ECIAI1_1796.
- an [HPr protein]-Nπ-phospho-L-histidine [cytosol] + N-Acetyl-D-glucosamine [extracellular] → an [HPr]-L-histidine [cytosol] + N-acetyl-D-glucosamine 6-phosphate [cytosol]. phosphotransferase system enzyme IIA, encoded by ECIAI1_3352.
- an [HPr protein]-Nπ-phospho-L-histidine [cytosol] + D-glucosamine [extracellular] → D-glucosamine 6-phosphate [cytosol] + an [HPr]-L-histidine [cytosol]. phosphotransferase system enzyme IIA, encoded by ECIAI1_3352.
- ATP [cytosol] + H2O [cytosol] + K+ [extracellular] → ADP [cytosol] + phosphate [cytosol] + H+ [cytosol] + K+ [cytosol]. ATPase of high-affinity potassium transport system, A chain, encoded by ECIAI1_0674.
- Fe2+ [extracellular] + GTP [cytosol] + H2O [cytosol] → Fe2+ [cytosol] + GDP [cytosol] + phosphate [cytosol] + H+ [cytosol]. G protein coupled Fe2+ transport, encoded by ECIAI1_3552.
- Pb2+ [cytosol] + ATP [cytosol] + H2O [cytosol] → Pb2+ [extracellular] + ADP [cytosol] + phosphate [cytosol] + H+ [cytosol]. zinc-transporting ATPase, encoded by ECIAI1_3616.
- H+ [extracellular] + GlcNAc-1,6-anhMurNAc-L-Ala-γ-D-Glu-DAP-D-Ala [extracellular] ⇌ H+ [cytosol] + GlcNAc-1,6-anhMurNAc-L-Ala-γ-D-Glu-DAP-D-Ala [cytosol]. muropeptide:proton symport, encoded by ECIAI1_0436.
- H+ [extracellular] + N-acetyl-β-D-glucosamine-1,6-anhydro-N-acetyl-β-D-muramate [extracellular] ⇌ H+ [cytosol] + N-acetyl-β-D-glucosamine-1,6-anhydro-N-acetyl-β-D-muramate [cytosol]. muropeptide:proton symport, encoded by ECIAI1_0436.
- D-glucopyranose [extracellular] → D-glucopyranose [cytosol]. phosphotransferase system enzyme II, encoded by ECIAI1_1672.
- maltose [extracellular] → maltose [cytosol]. phosphotransferase system enzyme II, encoded by ECIAI1_1672.
- a uridine38-40 in tRNA → a pseudouridine38-40 in tRNA in the cytosol. pseudouridylate synthase I, encoded by ECIAI1_2395.
- S-adenosyl-L-methionine + a uracil54 in tRNA → a 5-methyluracil54 in tRNA + S-adenosyl-L-homocysteine + H+ in the cytosol. tRNA (uracil-5-)-methyltransferase, encoded by ECIAI1_4175.
- acetyl-CoA + an [α-tubuline]-L-lysine ⇌ an [α-tubulin]-N6-acetyl-L-lysine + CoA + H+ in the cytosol. acyltransferase for 30S ribosomal subunit protein S18, encoded by ECIAI1_4595.
- a UDP-sugar + H2O → UMP + an α-D-aldose 1-phosphate + 2 H+ in the cytosol. UDP-sugar hydrolase (5-nucleotidase), encoded by ECIAI1_0483.
- a PII protein + UTP ⇌ a uridylylated PII protein + diphosphate in the cytosol. PII-uridylyltransferase, encoded by ECIAI1_0164.
- uridine + GTP → H+ + UMP + GDP in the cytosol. GTP:uridine 5'-phosphotransferase, encoded by ECIAI1_2142.
- a single-stranded RNA + phosphate ⇌ a single-stranded RNA + a nucleoside diphosphate in the cytosol. polynucleotide phosphorylase, encoded by ECIAI1_3314.
- a ribonucleic acid + phosphate ⇌ a ribonucleic acid + a nucleoside diphosphate in the cytosol. RNase PH, encoded by ECIAI1_3814.
- a nucleoside triphosphate + a ribonucleic acid ⇌ diphosphate + a ribonucleic acid in the cytosol. RNA polymerase, alpha subunit, encoded by (ECIAI1_3445) or (ECIAI1_3821) or (ECIAI1_4201) or (ECIAI1_4202).
- ATP + a ribonucleic acid → diphosphate + a ribonucleic acid in the cytosol. poly(A) polymerase I, encoded by ECIAI1_0141.
- a [DNA]-3'-hydroxyl + H2O → a [DNA]-3'-hydroxyl + a 2'-deoxyribonucleoside 5'-monophosphate in the cytosol. DNA polymerase I, 3 --> 5 polymerase, 5 --> 3 and 3 --> 5 exonuclease, encoded by ECIAI1_4062 and ECIAI1_2664.
- an acyl-[acyl-carrier protein] + a 2-acyl-1-lyso-phosphatidylethanolamine ⇌ a soluble [acyl-carrier protein] + an L-1-phosphatidylethanolamine in the cytosol. 2-acyl-glycerophospho-ethanolamine acyltransferase; acyl-acyl-carrier protein synthetase, encoded by ECIAI1_2945.
- laurate + a soluble [acyl-carrier protein] + ATP → a dodecanoyl-[acp] + AMP + diphosphate in the cytosol. 2-acyl-glycerophospho-ethanolamine acyltransferase; acyl-acyl-carrier protein synthetase, encoded by ECIAI1_2945.
- tetradecanoate + a soluble [acyl-carrier protein] + ATP → AMP + diphosphate + a myristoyl-[acp] in the cytosol. 2-acyl-glycerophospho-ethanolamine acyltransferase; acyl-acyl-carrier protein synthetase, encoded by ECIAI1_2945.
- palmitate + a soluble [acyl-carrier protein] + ATP → a palmitoyl-[acp] + AMP + diphosphate in the cytosol. 2-acyl-glycerophospho-ethanolamine acyltransferase; acyl-acyl-carrier protein synthetase, encoded by ECIAI1_2945.
- 5-hexenoate + a soluble [acyl-carrier protein] + ATP → a 5-hexenoyl-[acp] + AMP + diphosphate in the cytosol. 2-acyl-glycerophospho-ethanolamine acyltransferase; acyl-acyl-carrier protein synthetase, encoded by ECIAI1_2945.
- octanoate + a soluble [acyl-carrier protein] + ATP → an octanoyl-[acp] + AMP + diphosphate in the cytosol. 2-acyl-glycerophospho-ethanolamine acyltransferase; acyl-acyl-carrier protein synthetase, encoded by ECIAI1_2945.
- ATP + a soluble [acyl-carrier protein] + a 2,3,4-saturated fatty acid → a 2,3,4-saturated fatty acyl-[acp] + AMP + diphosphate in the cytosol. Long-chain-fatty-acid--acyl-carrier protein ligase, encoded by ECIAI1_2945.
- an (S-diacyl-sn-glyceryl)-L-cysteinyl-[apolipoprotein] + an L-1-phosphatidylethanolamine → an N-acyl-(S-diacyl-sn-glyceryl)-L-cysteinyl-[lipoprotein] + a 2-acyl-1-lyso-phosphatidylethanolamine + H+ in the cytosol. apolipoprotein N-acyltransferase, copper homeostasis protein, encoded by ECIAI1_0641.
- a 2-acyl-1-lyso-phosphatidylethanolamine + H2O → a carboxylate + sn-glycero-3-phosphoethanolamine + H+ in the cytosol. lysophospholipase L(2), encoded by ECIAI1_4020.
- a sugar alcohol + NAD(P)+ ⇌ an aldose + NAD(P)H + H+ in the cytosol. putative aldose reductase, encoded by ECIAI1_0215.
- an electron-transfer quinone + NAD(P)H + H+ → an electron-transfer quinol + NAD(P)+ in the cytosol. quinone oxidoreductase, encoded by ECIAI1_4282.
- (6R)-L-erythro-6,7-dihydrobiopterin + NAD(P)H + H+ → (6R)-L-erythro-5,6,7,8-tetrahydrobiopterin + NAD(P)+ in the cytosol. dihydropteridine reductase, encoded by ECIAI1_2605.
- NAD(P)H + (3R,5S)-3-hydroxy-1-pyrroline-5-carboxylate + 2 H+ → trans-4-hydroxy-L-proline + NAD(P)+ in the cytosol. pyrroline-5-carboxylate reductase, encoded by ECIAI1_0386.
- a (1→4)-α-D-glucan + H2O → a (1→4)-α-D-glucan in the cytosol. cytoplasmic alpha-amylase, encoded by ECIAI1_2013.
- a (1→4)-α-D-glucan + H2O → a (1→4)-α-D-glucan + D-glucopyranose in the cytosol. maltodextrin glucosidase, encoded by ECIAI1_1931 and ECIAI1_0403.
- a (1→4)-α-D-glucan → starch in the cytosol. 1,4-alpha-glucan branching enzyme, encoded by ECIAI1_3578.
- a (1→4)-α-D-glucan + H2O → a (1→4)-α-D-glucan + maltohexaose in the cytosol. alpha-amylase, encoded by ECIAI1_3738.
- a [protein]-L-histidine + 2,3-diphospho-D-glycerate ⇌ a [protein]-Nπ-phospho-L-histidine + 2/3-phospho-D-glycerate in the cytosol. phosphoglyceromutase 1, encoded by ECIAI1_0723.
- a [protein]-Nπ-phospho-L-histidine + 2/3-phospho-D-glycerate ⇌ a [protein]-L-histidine + 2,3-diphospho-D-glycerate in the cytosol. phosphoglyceromutase 1, encoded by ECIAI1_0723.
- a [protein]-Nπ-phospho-L-histidine + 2-phospho-D-glycerate ⇌ a [protein]-L-histidine + 2,3-diphospho-D-glycerate in the cytosol. phosphoglyceromutase 1, encoded by ECIAI1_0723.
- a mature peptidoglycan(n) (meso-DAP containing) → a mature peptidoglycan(n) (meso-DAP containing) + GlcNAc-1,6-anhMurNAc-L-Ala-γ-D-Glu-DAP-D-Ala in the cytosol. membrane-bound lytic murein transglycosylase B, encoded by (ECIAI1_3096) or (ECIAI1_2923) or (ECIAI1_0219) or (ECIAI1_2793).
- a [2-Cys peroxiredoxin] with reduced L-cysteine residues + an organic hydroperoxide → a [2-Cys peroxiredoxin] with hydroxylated L-cysteine + an alcohol in the cytosol. alkyl hydroperoxide reductase, encoded by (ECIAI1_0590) or (ECIAI1_0591) or (ECIAI1_1349).
- a [2-Cys peroxiredoxin] with hydroxylated L-cysteine → a [2-Cys peroxiredoxin] with a disulfide bond + H2O in the cytosol. alkyl hydroperoxide reductase, encoded by (ECIAI1_0590) or (ECIAI1_0591) or (ECIAI1_1349).
- a [2-Cys peroxiredoxin] with a disulfide bond + a reduced → a [2-Cys peroxiredoxin] with reduced L-cysteine residues + an oxidized in the cytosol. alkyl hydroperoxide reductase, encoded by (ECIAI1_0590) or (ECIAI1_0591).
- a reduced thioredoxin + a [2-Cys peroxiredoxin] with a disulfide bond → an oxidized thioredoxin + a [2-Cys peroxiredoxin] with reduced L-cysteine residues in the cytosol. thiol peroxidase, encoded by ECIAI1_1349.
- 2 superoxide [extracellular] + a ubiquinone [cytosol] + 2 H+ [cytosol] → 2 dioxygen [extracellular] + an ubiquinol [cytosol]. cytochrome b(561), encoded by ECIAI1_1412.
- 2 an ubiquinol [cytosol] + dioxygen [cytosol] + 8 H+ [cytosol] → 2 a ubiquinone [cytosol] + 8 H+ [extracellular] + 2 H2O [cytosol]. cytochrome o ubiquinol oxidase, encoded by (ECIAI1_0433) or (ECIAI1_0432).